Path2Models BMID000000141806: One carbon pool by folate
Organism: Parachlamydia acanthamoebae (strain UV7)
9 reactions and 5 genes.
The model assigns no subsystems; reactions are grouped by the KEGG pathway of their KEGG reaction, so a group may be only a fragment of its pathway. Arrows are two-way because the pipeline did not curate directions.

- (6R)-5,10-methylenetetrahydrofolate + H2O + glycine <-> L-serine + (6S)-5,6,7,8-tetrahydrofolate in the intracellular. 5,10-Methylenetetrahydrofolate:glycine hydroxymethyltransferase (EC 2.1.2.1), encoded by PUV_05830 or PUV_02390.
- NH4(+) + dihydrolipoylprotein + (6R)-5,10-methylenetetrahydrofolate <-> (6S)-5,6,7,8-tetrahydrofolate + S(8)-aminomethyldihydrolipoylprotein in the intracellular. S-aminomethyldihydrolipoylprotein:(6S)-tetrahydrofolate aminomethyltransferase (ammonia-forming) (EC 2.1.2.10), encoded by PUV_02390 or PUV_05830.
- (6S)-5,6,7,8-tetrahydrofolate + N-formylmethionyl-tRNA(fMet) <-> 10-formyltetrahydrofolate(2-) + Met-tRNA(Met) in the intracellular. 10-Formyltetrahydrofolate:L-methionyl-tRNA N-formyltransferase (EC 2.1.2.9), encoded by PUV_23050.
- H2O + (6R)-5,10-methenyltetrahydrofolate <-> H(+) + 10-formyltetrahydrofolate(2-) in the intracellular. 5,10-Methenyltetrahydrofolate 5-hydrolase (decyclizing) (EC 3.5.4.9, 6.3.4.3), encoded by PUV_09030.
- L-glutamate + 5-formimidoyltetrahydrofolate(2-) <-> N-formimidoyl-L-glutamate(1-) + (6S)-5,6,7,8-tetrahydrofolate in the intracellular. 5-Formiminotetrahydrofolate:L-glutamate N-formiminotransferase (EC 2.1.2.5, 4.3.1.4), encoded by PUV_09200.
- D-alanine zwitterion + (6R)-5,10-methylenetetrahydrofolate + H2O <-> 2-methylserine zwitterion + (6S)-5,6,7,8-tetrahydrofolate in the intracellular. 5,10-Methylenetetrahydrofolate:D-alanine 2-hydroxymethyltransferase (EC 2.1.2.7), encoded by PUV_02390 or PUV_05830.
- (6R)-5,10-methylenetetrahydrofolate + NADP(+) <-> (6R)-5,10-methenyltetrahydrofolate + NADPH in the intracellular. 5,10-methylenetetrahydrofolate:NADP+ oxidoreductase (EC 1.5.1.5), encoded by PUV_09030.
- H2O + (6R)-5,10-methenyltetrahydrofolate <-> H(+) + 5-Formyltetrahydrofolate in the intracellular. S-Aminomethyldihydrolipoylprotein:(6S)-tetrahydrofolate aminomethyltransferase (ammonia-forming) (EC 2.1.2.10), encoded by PUV_02390.
- (6R)-5,10-methylenetetrahydrofolate + NAD(+) <-> NADH(2-) + (6R)-5,10-methenyltetrahydrofolate in the intracellular. 5,10-methylenetetrahydrofolate:NAD+ oxidoreductase (EC 1.5.1.15, 1.5.1.5), encoded by PUV_09030.